Cardiolipin Biosynthesis CL(a-15:0/i-18:0/20:0/20:0) (PW479754)

Organism: Homo sapiens
Category: Metabolic

Description
Cardiolipin (CL) is an important component of the inner mitochondrial membrane where it constitutes about 20% of the total lipid composition. It is essential for the optimal function of numerous enzymes that are involved in mitochondrial energy metabolism (Wikipedia). Cardiolipin biosynthesis occurs mainly in the mitochondria, but there also exists an alternative synthesis route for CDP-diacylglycerol that takes place in the endoplasmic reticulum. This second route may supplement this pathway. All membrane-localized enzymes are coloured dark green in the image. First, dihydroxyacetone phosphate (or glycerone phosphate) from glycolysis is used by the cytosolic enzyme glycerol-3-phosphate dehydrogenase [NAD(+)] to synthesize sn-glycerol 3-phosphate. Second, the mitochondrial outer membrane enzyme glycerol-3-phosphate acyltransferase esterifies an acyl-group to the sn-1 position of sn-glycerol 3-phosphate to form 1-acyl-sn-glycerol 3-phosphate (lysophosphatidic acid or LPA). Third, the enzyme 1-acyl-sn-glycerol-3-phosphate acyltransferase converts LPA into phosphatidic acid (PA or 1,2-diacyl-sn-glycerol 3-phosphate) by esterifying an acyl-group to the sn-2 position of the glycerol backbone. PA is then transferred to the inner mitochondrial membrane to continue cardiolipin synthesis. Fourth, magnesium-dependent phosphatidate cytidylyltransferase catalyzes the conversion of PA into CDP-diacylglycerol. Fifth, CDP-diacylglycerol--glycerol-3-phosphate 3-phosphatidyltransferase synthesizes phosphatidylglycerophosphate (PGP). Sixth, phosphatidylglycerophosphatase and protein-tyrosine phosphatase dephosphorylates PGP to form phosphatidylglycerol (PG). Last, cardiolipin synthase catalyzes the synthesis of cardiolipin by transferring a phosphatidyl group from a second CDP-diacylglycerol to PG. It requires a divalent metal cation cofactor.

Reactions among these elements
1. Dihydroxyacetone phosphate + NADH => Glycerol 3-phosphate + NAD; catalysed by Glycerol-3-phosphate dehydrogenase [NAD(+)], cytoplasmic (GPD1)

Proteins
Glycerol-3-phosphate dehydrogenase [NAD(+)], cytoplasmic (GPD1, P21695); 1-Acyl-sn-glycerol-3-phosphate acyltransferase epsilon (AGPAT5, Q9NUQ2); Phosphatidate cytidylyltransferase 2 (CDS2, O95674); CDP-diacylglycerol--glycerol-3-phosphate 3-phosphatidyltransferase, mitochondrial (PGS1, Q32NB8); Phosphatidylglycerophosphatase and protein-tyrosine phosphatase 1 (PTPMT1, Q8WUK0); Cardiolipin synthase (CRLS1, Q9UJA2); Glycerol-3-phosphate acyltransferase

Genes in the diagram
GPAM

Metabolites
Anteisopentadecanoyl-CoA; CDP-DG(20:0/20:0); CDP-DG(a-15:0/i-18:0); Coenzyme A; Cytidine monophosphate; Cytidine triphosphate; Dihydroxyacetone phosphate; Glycerol 3-phosphate; Hydrogen Ion; Isooctadecanoyl-CoA; NAD; NADH; PG(16:0/16:0); Phosphate; Pyrophosphate; Water

References
PMID 16678169, PMID 21173190, PMID 22409430, PMID 16460752